One subsystem of Path2Models BMID000000142106, a genome-scale metabolic model of Lawsonia intracellularis N343: 9 reactions and 7 genes.
The model assigns no subsystems; reactions are grouped by the KEGG pathway of their KEGG reaction, so a group may be only a fragment of its pathway. Arrows are two-way because the pipeline did not curate directions.

- alpha-D-glucose 6-phosphate(2-) ⇌ alpha-D-glucose 1-phosphate(2-) in the intracellular. alpha-D-Glucose 1-phosphate 1,6-phosphomutase (EC 5.4.2.10, 5.4.2.2, 5.4.2.5, 5.4.2.6, 5.4.2.8), encoded by LAW_RS03695 [LAW_00698]. KEGG R00959.
- H(+) + diphosphate(3-) + UDP-D-glucose(2-) ⇌ H(+) + UTP (3-) + alpha-D-glucose 1-phosphate(2-) in the intracellular. UTP:alpha-D-glucose-1-phosphate uridylyltransferase (EC 2.7.7.9), encoded by galU [LAW_00196]. KEGG R00289.
- 2 H(+) + D-tagatose 1,6-bisphosphate + UDP ⇌ UTP (3-) + D-tagatofuranose 6-phosphate(2-) in the intracellular. UTP:D-Tagatose 6-phosphate 1-phosphotransferase (EC 2.7.1.11), encoded by LAW_RS00285 [LAW_00051]. KEGG R03238.
- H(+) + D-tagatose 1,6-bisphosphate + ADP ⇌ ATP + D-tagatofuranose 6-phosphate(2-) in the intracellular. ATP:D-tagatose-6-phosphate 1-phosphotransferase (EC 2.7.1.11, 2.7.1.144, 2.7.1.145, 2.7.1.56), encoded by LAW_RS00285 [LAW_00051]. KEGG R03236.
- 2 H(+) + D-tagatose 1,6-bisphosphate + CDP ⇌ CTP(3-) + D-tagatofuranose 6-phosphate(2-) in the intracellular. CTP:D-Tagatose 6-phosphate 1-phosphotransferase (EC 2.7.1.11), encoded by LAW_RS00285 [LAW_00051]. KEGG R03237.
- 2 H(+) + D-tagatose 1,6-bisphosphate + IDP ⇌ ITP(3-) + D-tagatofuranose 6-phosphate(2-) in the intracellular. ITP:D-Tagatose 6-phosphate 1-phosphotransferase (EC 2.7.1.11), encoded by LAW_RS00285 [LAW_00051]. KEGG R03239.
- H(+) + alpha-D-glucose 6-phosphate(2-) + ADP ⇌ ATP + alpha-D-glucose in the intracellular. ATP:alpha-D-glucose 6-phosphotransferase (EC 2.7.1.1, 2.7.1.2), encoded by LAW_RS05895 [LAW_01117]. KEGG R01786.
- H2O + alpha-D-glucose 6-phosphate(2-) ⇌ phosphate + alpha-D-glucose in the intracellular. alpha-D-Glucose 6-phosphate phosphohydrolase (EC 3.1.3.9), encoded by LAW_RS05895 [LAW_01117]. KEGG R01788.
- UDP-D-glucose(2-) ⇌ UDP-alpha-D-galactose in the intracellular. UDP-glucose 4-epimerase (EC 5.1.3.2), encoded by LAW_RS02090 [LAW_00394] or galE [LAW_00480] or galE [LAW_10023] or LAW_RS06895 [LAW_30022]. KEGG R00291.

Subsystem: Galactose metabolism